A KEGG organism pathway
Organism: Aggregatibacter actinomycetemcomitans 624 (Prokaryotes > Bacteria > other Gammaproteobacteria > Aggregatibacter)
Projected from a reference pathway through KEGG orthologs, so not all of it need apply to this organism.

Reaction sequence 1:
1. Acetyl-CoA <=> Acetyl phosphate. Acetyl-CoA + Orthophosphate <=> CoA + Acetyl phosphate (R00230, EC 2.3.1.8). Catalysed by phosphate acetyltransferase: ACT75_01260.
2. Acetyl phosphate <=> Acetate. ATP + Acetate <=> ADP + Acetyl phosphate (R00315, EC 2.7.2.1). Catalysed by acetate kinase: ACT75_01255.

Further reactions:
- Acetyl-CoA => Malonyl-CoA. ATP + Acetyl-CoA + HCO3- <=> ADP + Orthophosphate + Malonyl-CoA (R00742, EC 6.4.1.2). Catalysed by acetyl-CoA carboxylase, biotin carboxylase subunit: ACT75_07100; acetyl-CoA carboxylase carboxyl transferase subunit alpha: ACT75_01955; acetyl-CoA carboxylase carboxyl transferase subunit beta: ACT75_10825; acetyl-CoA carboxylase biotin carboxyl carrier protein: ACT75_07095.
- Succinate <=> Fumarate. Quinone + Succinate <=> Hydroquinone + Fumarate (R02164, EC 1.3.5.1). Catalysed by succinate dehydrogenase flavoprotein subunit: ACT75_07970; succinate dehydrogenase iron-sulfur subunit: ACT75_07975; succinate dehydrogenase subunit C: ACT75_07980; succinate dehydrogenase subunit D: ACT75_07985.
- Fumarate <=> (S)-Malate. (S)-Malate <=> Fumarate + H2O (R01082, EC 4.2.1.2). Catalysed by fumarate hydratase, class II: fumC (ACT75_02345).
- Acetoacetyl-CoA => Acetyl-CoA. 2 Acetyl-CoA <=> CoA + Acetoacetyl-CoA (R00238, EC 2.3.1.9). Catalysed by acetyl-CoA C-acetyltransferase: ACT75_03790.
- Oxaloacetate => (S)-Malate. (S)-Malate + NAD+ <=> Oxaloacetate + NADH + H+ (R00342, EC 1.1.1.37). Catalysed by malate dehydrogenase: ACT75_00915.
- Succinate => Succinyl-CoA. ATP + Succinate + CoA <=> ADP + Orthophosphate + Succinyl-CoA (R00405, EC 6.2.1.5). Catalysed by succinyl-CoA synthetase alpha subunit: ACT75_09975; succinyl-CoA synthetase beta subunit: sucC (ACT75_09970).
- CO2 => Formate. CO2 + Hydrogen <=> Formate (R12754, EC 1.17.98.5). Catalysed by formate dehydrogenase (hydrogenase) / hydrogen-dependent carbon dioxide reductase: ACT75_09995, ACT75_10000.
- 10-Formyltetrahydrofolate => 5,10-Methenyltetrahydrofolate. 5,10-Methenyltetrahydrofolate + H2O <=> 10-Formyltetrahydrofolate + H+ (R01655, EC 3.5.4.9). Catalysed by methylenetetrahydrofolate dehydrogenase (NADP+) / methenyltetrahydrofolate cyclohydrolase: ACT75_06255.
- 5,10-Methenyltetrahydrofolate => 5,10-Methylenetetrahydrofolate. 5,10-Methylenetetrahydrofolate + NADP+ <=> 5,10-Methenyltetrahydrofolate + NADPH (R01220, EC 1.5.1.5). Catalysed by methylenetetrahydrofolate dehydrogenase (NADP+) / methenyltetrahydrofolate cyclohydrolase: ACT75_06255.
- 5,10-Methylenetetrahydrofolate => 5-Methyltetrahydrofolate. 5-Methyltetrahydrofolate + NAD+ <=> 5,10-Methylenetetrahydrofolate + NADH + H+ (R07168, EC 1.5.1.54). Catalysed by methylenetetrahydrofolate reductase (NADH): metF (ACT75_01000).

The pathway described above: Carbon fixation pathways in prokaryotes - Aggregatibacter actinomycetemcomitans 624
KEGG pathway aact00720
Class: Metabolism > Energy metabolism

Carbon fixation is an important pathway for autotrophs living in various environments. Plants and cyanobacteria fix CO2 as organic compounds using solar energy mainly by the reductive pentose phosphate cycle (also called Calvin cycle, Calvin-Benson cycle, or Calvin-Benson-Bassham cycle). There are, at least, five additional carbon fixation pathways known to exist in autotrophic bacteria and archaea, which differ in reducing compounds, energy source, and oxygen sensitivity of enzymes. (i) The reductive citric acid cycle (Arnon-Buchanan cycle) is found in microaerophiles and anaerobes, such as green sulfur bacteria. In one complete turn of this cycle, four molecules of CO2 are fixed by the enzymes that are sensitive to oxygen, resulting in the production of one molecule of oxaloacetate, which is itself an intermediate of the cycle. (ii) The reductive acetyl-CoA pathway (Wood-Ljungdahl pathway) is found in strictly anaerobic bacteria and archaea (Proteobacteria, Planctomycetes, Spirochaetes, and Euryarchaeota), some of which are methane-forming. A bifunctional enzyme, carbon monoxide dehydrogenase/acetyl-CoA synthase, catalyzes the reactions from CO2 to CO and from CO2 to a methyl group, and then to generate acetyl-CoA. (iii) The 3-hydroxypropionate bicycle is found in some green non-sulphur bacteria of the family Chloroflexaceae. In one complete turn of this bicycle, three molecules of bicarbonate are converted into one molecule of pyruvate. In addition, this bicycle provides the secondary benefit of useful intermediates for biosynthesis: acetyl-CoA, glyoxylate, and succinyl-CoA. (iv) The hydroxypropionate-hydroxybutyrate cycle is found in aerobic Crenarchaeota, Acidianus, Metallosphaera, and Sulfolobales. Some of the intermediates and the carboxylation reactions are the same as in the 3-hydroxypropionate bicycle. One complete turn of this cycle generates two molecules of acetyl-CoA, one of which is reutilized in the the cycle and the other is removed for cell material biosynthesis. (v) The dicarboxylate-hydroxybutyrate cycle was named after its intermediates: succinate (a kind of dicarboxylate) and hydroxybutyrate. This cycle has been found only in Ignicoccus hospitals, a strictly anaerobic hyperthermophilic archaea. Recent genome study suggests that this cycle may exist in Desulfurococcales (to which Ignicoccus belongs) and Thermoproteales (a taxon close to the origin of archaea). The first half of the cycle, from acetyl-CoA to succinate-CoA, corresponds to the reductive citric acid cycle and the latter half of the cycle, from succinate-CoA to two molecules of acetyl-CoA, corresponds to the hydroxypropionate-hydroxybutyrate cycle.

Modules complete in this genome:
- Phosphate acetyltransferase-acetate kinase pathway, acetyl-CoA => acetate (M00579)
